Cardiolipin Biosynthesis CL(12:0/14:0/18:1(11Z)/22:1(9Z)) (PW006277)

Organism: Saccharomyces cerevisiae S288C
Source: YMDB

Proteins
Probable 1-acyl-sn-glycerol-3-phosphate acyltransferase (SLC1, YDL052C, P33333); Glycerol-3-phosphate O-acyltransferase 1 (GPT1, YBL011W, P32784); Glycerol-3-phosphate O-acyltransferase 2 (GPT2, YKR067W, P36148); Lysophospholipid acyltransferase (ALE1, YOR175C, Q08548); CDP-diacylglycerol--glycerol-3-phosphate 3-phosphatidyltransferase (PGS1, YCL004W, P25578); Phosphatidate cytidylyltransferase (CDS1, YBR029C, P38221); Cardiolipin synthase (CRD1, YDL142C, Q07560); Lipase 5 (TGL5, YOR081C, Q12043); Lipase 4 (TGL4, YKR089C, P36165); Phosphatidylglycerophosphatase GEP4, mitochondrial (GEP4, YHR100C, P38812); Taz1p (N1NWI7); Cld1p (N1P9W4); Mitochondrial distribution and morphology protein 35 (MDM35, YKL053C-A, O60200); Mitochondrial distribution and morphology protein 10 (MDM10, YAL010C, P18409); Maintenance of mitochondrial morphology protein 1 (MMM1, YLL006W, P41800); Mitochondrial distribution and morphology protein 34 (MDM34, YGL219C, P53083); Phosphatidate cytidylyltransferase, mitochondrial (TAM41, YGR046W, P53230); Protein UPS1, mitochondrial (UPS1, YLR193C, Q05776); Lysophosphatidic acid:oleoyl-CoA acyltransferase 1 (LOA1, YPR139C, Q06508); Mitochondrial distribution and morphology protein 12 (MDM12, YOL009C, Q92328)

Metabolites
Coenzyme A; Glycerol 3-phosphate; Pyrophosphate; LPA(16:0/0:0); Cytidine triphosphate; Palmityl-CoA; Dihydroxyacetone phosphate; Cytidine monophosphate; NADPH; NADP; hexadec-2-enoyl-CoA; palmitoyl-CoA; hydron; water; phosphate; PA(16:0/16:1(9Z)); CL(12:0/14:0/18:1(11Z)/22:1(9Z)); 1-MLCL(0:0/16:0/16:0/16:0); 2-MLCL(16:0/16:0/16:0/0:0); CDP-DG(12:0/14:0); CDP-DG(18:1(11Z)/22:1(9Z)); PA(12:0/14:0); PGP(16:0/16:0); PG(16:0/16:0); Glycerone phosphate

Reactions of these enzymes among the pathway's metabolites
1. PA(12:0/14:0) + Hydrogen Ion + Cytidine triphosphate => Pyrophosphate + CDP-DG(12:0/14:0); enzyme: Phosphatidate cytidylyltransferase (CDS1), Phosphatidate cytidylyltransferase, mitochondrial (TAM41)
2. CDP-DG(12:0/14:0) + Glycerol 3-phosphate => PGP(16:0/16:0) + Hydrogen Ion + Cytidine monophosphate; enzyme: CDP-diacylglycerol--glycerol-3-phosphate 3-phosphatidyltransferase (PGS1)
3. PGP(16:0/16:0) + water => phosphate + PG(16:0/16:0); enzyme: Phosphatidylglycerophosphatase GEP4, mitochondrial (GEP4)
4. PG(16:0/16:0) + CDP-DG(18:1(11Z)/22:1(9Z)) => Cytidine monophosphate + Hydrogen Ion + CL(12:0/14:0/18:1(11Z)/22:1(9Z)); enzyme: Cardiolipin synthase (CRD1)
5. CL(12:0/14:0/18:1(11Z)/22:1(9Z)) => 1-MLCL(0:0/16:0/16:0/16:0); enzyme: Cld1p (N1P9W4)
6. 2-MLCL(16:0/16:0/16:0/0:0) => CL(12:0/14:0/18:1(11Z)/22:1(9Z)); enzyme: Taz1p (N1NWI7)